Cardiolipin Biosynthesis CL(8:0/14:0/i-16:0/i-16:0) (SMP0231645)

Organism: Homo sapiens
Category: Metabolite Pathway / Metabolic

Summary:
Cardiolipin (CL) is an important component of the inner mitochondrial membrane where it constitutes about 20% of the total lipid composition. It is essential for the optimal function of numerous enzymes that are involved in mitochondrial energy metabolism (Wikipedia). Cardiolipin biosynthesis occurs mainly in the mitochondria, but there also exists an alternative synthesis route for CDP-diacylglycerol that takes place in the endoplasmic reticulum. This second route may supplement this pathway. All membrane-localized enzymes are coloured dark green in the image. First, dihydroxyacetone phosphate (or glycerone phosphate) from glycolysis is used by the cytosolic enzyme glycerol-3-phosphate dehydrogenase [NAD(+)] to synthesize sn-glycerol 3-phosphate. Second, the mitochondrial outer membrane enzyme glycerol-3-phosphate acyltransferase esterifies an acyl-group to the sn-1 position of sn-glycerol 3-phosphate to form 1-acyl-sn-glycerol 3-phosphate (lysophosphatidic acid or LPA). Third, the enzyme 1-acyl-sn-glycerol-3-phosphate acyltransferase converts LPA into phosphatidic acid (PA or 1,2-diacyl-sn-glycerol 3-phosphate) by esterifying an acyl-group to the sn-2 position of the glycerol backbone. PA is then transferred to the inner mitochondrial membrane to continue cardiolipin synthesis. Fourth, magnesium-dependent phosphatidate cytidylyltransferase catalyzes the conversion of PA into CDP-diacylglycerol. Fifth, CDP-diacylglycerol--glycerol-3-phosphate 3-phosphatidyltransferase synthesizes phosphatidylglycerophosphate (PGP). Sixth, phosphatidylglycerophosphatase and protein-tyrosine phosphatase dephosphorylates PGP to form phosphatidylglycerol (PG). Last, cardiolipin synthase catalyzes the synthesis of cardiolipin by transferring a phosphatidyl group from a second CDP-diacylglycerol to PG. It requires a divalent metal cation cofactor.

Proteins:
Glycerol-3-phosphate dehydrogenase [NAD(+)], cytoplasmic (GPD1, P21695); 1-Acyl-sn-glycerol-3-phosphate acyltransferase epsilon (AGPAT5, Q9NUQ2); Phosphatidate cytidylyltransferase 2 (CDS2, O95674); CDP-diacylglycerol--glycerol-3-phosphate 3-phosphatidyltransferase, mitochondrial (PGS1, Q32NB8); Phosphatidylglycerophosphatase and protein-tyrosine phosphatase 1 (PTPMT1, Q8WUK0); Cardiolipin synthase (CRLS1, Q9UJA2); Glycerol-3-phosphate acyltransferase

Genes in the diagram:
GPAM

Metabolites:
CDP-DG(i-16:0/i-16:0); Coenzyme A; Cytidine monophosphate; Cytidine triphosphate; Dihydroxyacetone phosphate; Glycerol 3-phosphate; Hydrogen Ion; LysoPA(8:0/0:0); NAD; NADH; Octanoyl-CoA; PA(8:0/14:0); PG(16:0/16:0); Phosphate; Pyrophosphate; Tetradecanoyl-CoA ; Water

Reactions among these elements:
1. Dihydroxyacetone phosphate + NADH => Glycerol 3-phosphate + NAD; catalyst: Glycerol-3-phosphate dehydrogenase [NAD(+)], cytoplasmic (GPD1)
2. Octanoyl-CoA + Glycerol 3-phosphate => Coenzyme A + LysoPA(8:0/0:0); catalyst: Glycerol-3-phosphate acyltransferase (GPAM)
3. LysoPA(8:0/0:0) + Tetradecanoyl-CoA  => Coenzyme A + PA(8:0/14:0); catalyst: 1-Acyl-sn-glycerol-3-phosphate acyltransferase epsilon

References:
PMID 16678169, PMID 21173190, PMID 22409430, PMID 16460752, PMID 24549054, PMID 7772607, PMID 14702039, PMID 17974005